Ascorbate and aldarate metabolism in an organism or community that the file does not name
Subsystem of 1496.5987.PATRIC.KEGGprot.bhi (csbl/cdifficile_diet_interactions), a genome-scale metabolic model of an organism or community that the file does not name. It holds 5 reactions and 14 genes.
The model file names no subsystems; reactions are grouped by the subsystem or pathway that their identifiers have in BiGG, VMH, KEGG or MetaCyc, so a group may be only a fragment of its pathway.
Identifiers like cdf:CD630_36300 are KEGG genes, often of other species, which seem to stand in for this genome's matching genes.

- L-Ascorbate + Protein N-pros-phosphohistidine ⇌ L-Ascorbate 6-phosphate + Protein histidine in the cytosol. rxn07486 (EC 2.7.1.69), encoded by cdf:CD630_36300 or pdf:CD630DERM_25530 or sga:GALLO_2114 or cdf:CD630_36290 or stb:SGPB_1907 or pih:UB51_09680 or cdf:CD630_25550 or bcir:C2I06_15950 or crn:CAR_c15250 or dpm:FNV33_02195.
- 5-Dehydro-4-deoxy-D-glucarate ⇌ Tartronate semialdehyde + Pyruvate in the cytosol. 5-Dehydro-4-deoxy-D-glucarate tartronate-semialdehyde-lyase (EC 4.1.2.20), encoded by cdc:CD196_1881.
- Pyruvate + Tartronate semialdehyde ⇌ 2-Dehydro-3-deoxy-D-glucarate in the cytosol. rxn02346 (EC 4.1.2.20), encoded by cdc:CD196_1881.
- L-Galactose + NAD ⇌ L-Galactono-1,4-lactone + NADH + H+ in the cytosol. L-Galactose:Nad+ 1-Oxidoreductase (EC 1.1.1.122, 1.1.1.316), encoded by pbk:Back11_08380 or rxy:Rxyl_3006.
- Glucurone + 2 H2O + NAD ⇌ D-Glucarate + NADH + 3 H+ in the cytosol. D-Glucuronolactone:NAD+ oxidoreductase (EC 1.2.1.3), encoded by cdf:CD630_22060.

Genes: cdf:CD630_36300, pdf:CD630DERM_25530, sga:GALLO_2114, cdf:CD630_36290, stb:SGPB_1907, pih:UB51_09680, cdf:CD630_25550, bcir:C2I06_15950, crn:CAR_c15250, dpm:FNV33_02195, cdc:CD196_1881, pbk:Back11_08380, rxy:Rxyl_3006, cdf:CD630_22060